# Cardiolipin Biosynthesis CL(16:0/i-16:0/i-20:0/a-21:0) (SMP0283040)

Organism: Mus musculus
Category: Metabolite Pathway / Metabolic

## Description
Cardiolipin (CL) is an important component of the inner mitochondrial membrane where it constitutes about 20% of the total lipid composition. It is essential for the optimal function of numerous enzymes that are involved in mitochondrial energy metabolism (Wikipedia). Cardiolipin biosynthesis occurs mainly in the mitochondria, but there also exists an alternative synthesis route for CDP-diacylglycerol that takes place in the endoplasmic reticulum. This second route may supplement this pathway. All membrane-localized enzymes are coloured dark green in the image. First, dihydroxyacetone phosphate (or glycerone phosphate) from glycolysis is used by the cytosolic enzyme glycerol-3-phosphate dehydrogenase [NAD(+)] to synthesize sn-glycerol 3-phosphate. Second, the mitochondrial outer membrane enzyme glycerol-3-phosphate acyltransferase esterifies an acyl-group to the sn-1 position of sn-glycerol 3-phosphate to form 1-acyl-sn-glycerol 3-phosphate (lysophosphatidic acid or LPA). Third, the enzyme 1-acyl-sn-glycerol-3-phosphate acyltransferase converts LPA into phosphatidic acid (PA or 1,2-diacyl-sn-glycerol 3-phosphate) by esterifying an acyl-group to the sn-2 position of the glycerol backbone. PA is then transferred to the inner mitochondrial membrane to continue cardiolipin synthesis. Fourth, magnesium-dependent phosphatidate cytidylyltransferase catalyzes the conversion of PA into CDP-diacylglycerol. Fifth, CDP-diacylglycerol--glycerol-3-phosphate 3-phosphatidyltransferase synthesizes phosphatidylglycerophosphate (PGP). Sixth, phosphatidylglycerophosphatase and protein-tyrosine phosphatase dephosphorylates PGP to form phosphatidylglycerol (PG). Last, cardiolipin synthase catalyzes the synthesis of cardiolipin by transferring a phosphatidyl group from a second CDP-diacylglycerol to PG. It requires a divalent metal cation cofactor.

## Proteins
Glycerol-3-phosphate dehydrogenase [NAD(+)], cytoplasmic (Gpd1, P13707); Glycerol-3-phosphate dehydrogenase [NAD(+)], cytoplasmic (Gpd1, Q5DTS5); 1-Acyl-sn-glycerol-3-phosphate acyltransferase epsilon (Agpat5, Q9D1E8); 1-acyl-sn-glycerol-3-phosphate acyltransferase epsilon (Agpat5, Q8CGN6); Phosphatidate cytidylyltransferase 2 (Cds2, Q99L43); Phosphatidate cytidylyltransferase 2 (Cds2, Q6NSU1); CDP-diacylglycerol--glycerol-3-phosphate 3-phosphatidyltransferase, mitochondrial (Pgs1, Q8BHF7); CDP-diacylglycerol--glycerol-3-phosphate 3-phosphatidyltransferase, mitochondrial (Pgs1, Q8R4R7); Phosphatidylglycerophosphatase and protein-tyrosine phosphatase 1 (Ptpmt1, Q66GT5); Phosphatidylglycerophosphatase and protein-tyrosine phosphatase 1 (Ptpmt1, Q9D622); Glycerol-3-phosphate acyltransferase; Cardiolipin synthase

## Genes in the diagram
Gpam, Crls1

## Metabolites
CDP-DG(i-20:0/a-21:0); Coenzyme A; Cytidine monophosphate; Cytidine triphosphate; Dihydroxyacetone phosphate; Glycerol 3-phosphate; Hydrogen Ion; Isohexadecanoyl-CoA; LysoPA(16:0/0:0); NAD; NADH; PG(16:0/16:0); Phosphate; Pyrophosphate; Water

## Reactions among these elements
1. Dihydroxyacetone phosphate + NADH => Glycerol 3-phosphate + NAD; catalyst: Glycerol-3-phosphate dehydrogenase [NAD(+)], cytoplasmic (Gpd1)

## References
PMID 3027100, PMID 3755721, PMID 3015943, PMID 1721057, PMID 16682971, PMID 16141072